output (mishakula-group/BioEMMA_article): bile acid 7beta-dehydroxylation
Organism: an organism or community that the file does not name
5 reactions and 2 genes.

- H2O + Deoxycholoyl-CoA => 2 H+ + CoA + Deoxycholate in the cytosol. deoxycholoyl-CoA hydrolase (EC 2.8.3.25), encoded by BJKHBEAE_01532.
- H+ + Cholate + 12alpha-hydroxy-3-oxochol-4,6-dien-24-oyl-CoA => Choloyl-CoA + 12alpha-Hydroxy-3-oxochola-4,6-dienoate in the cytosol. bile acid CoA-transferase (EC 2.8.3.25), encoded by BJKHBEAE_01532.
- H+ + NADH + 12alpha-Hydroxy-3-oxochola-4,6-dienoate => NAD + 12-alpha-hydroxy-3 oxochol-4-enoate in the cytosol. 3-dehydro-bile acid Δ4,6-reductase (EC 1.3.1.116), encoded by BJKHBEAE_01889.
- H+ + Chenodiol + 3-oxo-delta4,6-7-deoxy-chenodeoxycholoyl-CoA => Chenodeoxycholoyl-CoA + 3-oxochol-4,6-dienoate-c0 in the cytosol. bile acid CoA-transferase (EC 2.8.3.25), encoded by BJKHBEAE_01532.
- H+ + NADH + 3-oxochol-4,6-dienoate-c0 => NAD + 3-oxochol-4-en-24-oate-c0 in the cytosol. 3-dehydro-bile acid Δ4,6-reductase (EC 1.3.1.116), encoded by BJKHBEAE_01889.

Genes: BJKHBEAE_01532, BJKHBEAE_01889